Haemophilus_parainfluenzael (ChildrenGutMicrobialGEMs): Glycolysis / Gluconeogenesis
Organism: an organism that the file does not name
14 reactions.

reaction | equation | compartment | EC | gene rule | PMID
rxn00459: 2-Phospho-D-glycerate hydro-lyase | 2-Phospho-D-glycerate ⇌ H2O + Phosphoenolpyruvate | cyrosol | 4.2.1.11 | - | -
rxn00148: ATP:pyruvate O2-phosphotransferase | ATP + Pyruvate ⇌ ADP + Phosphoenolpyruvate | cyrosol | 2.7.1.40 | - | -
rxn01171: alpha-D-Glucose 1-epimerase | D-Glucose ⇌ beta-D-Glucose | cyrosol | 5.1.3.3 | - | -
rxn00499: (S)-Lactate:NAD+ oxidoreductase | NAD + L-Lactate ⇌ H+ + NADH + Pyruvate | cyrosol | 1.1.1.27 | - | -
rxn00011: pyruvate:thiamin diphosphate acetaldehydetransferase | H+ + Pyruvate + TPP → CO2 + 2-Hydroxyethyl-ThPP | cyrosol | 1.2.4.1 | - | -
rxn02342: 2-(alpha-Hydroxyethyl)thiamine diphosphate:lipoamide | Lipoamide + 2-Hydroxyethyl-ThPP ⇌ TPP + S-Acetyldihydrolipoamide | cyrosol | 1.2.4.1 | - | -
rxn01871: acetyl-CoA:enzyme N6-(dihydrolipoyl)lysine S-acetyltransferase | Acetyl-CoA + Dihydrolipoamide ⇌ CoA + S-Acetyldihydrolipoamide | cyrosol | 2.3.1.12 | - | -
rxn00781: D-Glyceraldehyde-3-phosphate:NAD+ oxidoreductase(phosphorylating) | Phosphate + NAD + Glyceraldehyde3-phosphate ⇌ NADH + 1,3-Bisphospho-D-glycerate | cyrosol | 1.2.1.12 | - | -
rxn01100: ATP:3-phospho-D-glycerate 1-phosphotransferase | H+ + ATP + 3-Phosphoglycerate ⇌ ADP + 1,3-Bisphospho-D-glycerate | cyrosol | 2.7.2.3 | - | -
rxn01106: 2-Phospho-D-glycerate 2,3-phosphomutase | 2-Phospho-D-glycerate ⇌ 3-Phosphoglycerate | cyrosol | 5.4.2.1 | - | -
rxn01977: alpha-D-Glucose 6-phosphate ketol-isomerase | D-glucose-6-phosphate ⇌ beta-D-Glucose 6-phosphate | cyrosol | 5.1.3.15 | - | -
rxn02380: beta-D-Glucose 6-phosphate ketol-isomerase | beta-D-Glucose 6-phosphate ⇌ D-fructose-6-phosphate | cyrosol | 5.3.1.9 | - | -
rxn00247: ATP:oxaloacetate carboxy-lyase (transphosphorylating) | H+ + ATP + Oxaloacetate → ADP + CO2 + Phosphoenolpyruvate | cyrosol | 4.1.1.49 | - | -
rxn00747: D-Glyceraldehyde-3-phosphate ketol-isomerase | Glyceraldehyde3-phosphate ⇌ Glycerone-phosphate | cyrosol | 5.3.1.1 | - | -